1321820.5 (emmamglass/ProbioticsAndWomensHealth): Arginine and proline metabolism
Organism: Gemella bergeri ATCC 700627
16 reactions and 23 genes.
The model file names no subsystems; reactions are grouped by the subsystem or pathway that their identifiers have in BiGG, VMH, KEGG or MetaCyc, so a group may be only a fragment of its pathway.
Gene identifiers with a prefix, such as got:AXE85_07510, appear to be sequence matches in KEGG and can belong to other species.

reaction | equation | compartment | EC | gene rule | PMID
rxn15368_c: 5-Aminopentanoate:lipoate oxidoreductase (cyclizing) | (R)-Lipoic acid + 5-Aminopentanoate <=> D-Proline + Dihydrolipoate | cytosol | 1.21.4.1 | got:AXE85_07510 or geq:CG018_01690 or toc:Toce_1679 or got:AXE85_07500 or got:AXE85_08105 or lsj:LSJ_2016 or ccha:ELD05_12230 | -
rxn38142_c: 4-Guanidinobutanamide amidohydrolase | 4-Guanidinobutanamide + H2O => 4-Guanidinobutanoate + NH3 | cytosol | 3.5.1.4 | geq:CG018_01815 or gmo:NCTC11323_00329 or vei:Veis_0353 or lagg:B0E33_10030 | -
rxn28051_c: Carbamoyl-phosphate:L-ornithine carbamoyltransferase | Ornithine + Carbamoylphosphate => Citrulline + Phosphate + H+ | cytosol | 2.1.3.3 | rgn:RGna_12855 | -
rxn30397_c: HPROa | trans-4-Hydroxy-L-proline + NAD <=> 3-Hydroxy-L-1-pyrroline-5-carboxylate + NADH + 2 H+ | cytosol | 1.5.1.2 | geq:CG018_01950 | -
rxn30398_c: L-hydroxyproline dehydrogenase (NADP) | NADP + trans-4-Hydroxy-L-proline <=> NADPH + 2 H+ + 3-Hydroxy-L-1-pyrroline-5-carboxylate | cytosol | 1.5.1.2 | geq:CG018_01950 | -
rxn32253_c: L-erythro-4-Hydroxyglutamate:2-oxoglutarate aminotransferase | (2S,4R)-2-amino-4-hydroxypentanedioate + 2-Oxoglutarate <=> (2R)-2-hydroxy-4-oxopentanedioate + L-Glutamate | cytosol | 2.6.1.1, 2.6.1.23 | got:AXE85_04365 | -
rxn05124_c: rxn05124 | gamma-L-Glutamylputrescine + H2O + O2 => gamma-glutamyl-gamma-butyraldehyde + NH3 + H2O2 | cytosol | 1.4.3.-, 1.4.3.M3 | bac:BamMC406_5161 | -
rxn31977_c: Ornithine Decarboxylase | Ornithine + H+ => CO2 + Putrescine | cytosol | 4.1.1.17 | nsh:GXM_10276 | -
rxn00855_c: Acetyl-Coa:Putrescine N-Acetyltransferase | Putrescine + Acetyl-CoA => N-Acetylputrescine + CoA + H+ | cytosol | 2.3.1.57 | trm:JO41_12430 or tpk:JO40_09430 or bun:Bun01g_24870 or fva:FV113G1_00310 | -
rxn00471_c: L-Ornithine Ammonia-Lyase (Cyclizing; L-Proline-Forming) | Ornithine => L-Proline + NH3 | cytosol | 4.3.1.12 | got:AXE85_05915 | -
rxn38909_c: 1-pyrroline-5-carboxylate reductase | L-Proline + NADP <=> 1-Pyrroline-5-carboxylate + NADPH + 2 H+ | cytosol | 1.5.1.2 | geq:CG018_01950 | -
rxn38910_c: 1-pyrroline-5-carboxylate reductase | NAD + L-Proline <=> NADH + 2 H+ + 1-Pyrroline-5-carboxylate | cytosol | 1.5.1.2 | geq:CG018_01950 | -
rxn00933_c: Proline Racemase | L-Proline => D-Proline | cytosol | 5.1.1.4 | got:AXE85_08075 | -
rxn33696_c: N4-Acetylaminobutanal:NAD+ oxidoreductase | N4-Acetylaminobutanal + H2O + NAD <=> 4-Acetamidobutanoate + NADH + 2 H+ | cytosol | 1.2.1.3 | got:AXE85_04955 | -
rxn33132_c: 4-Aminobutyraldehyde:NAD+ oxidoreductase | 4-Aminobutanal + H2O + NADP <=> GABA + NADPH + 2 H+ | cytosol | 1.2.1.3 | got:AXE85_04955 | -
rxn30209_c: 1-pyrroline dehydrogenase | H2O + NAD + 4-Aminobutanal <=> NADH + 2 H+ + GABA | cytosol | 1.2.1.-, 1.2.1.19, 1.2.1.3 | got:AXE85_04955 | -

Genes: got:AXE85_07510, geq:CG018_01690, toc:Toce_1679, got:AXE85_07500, got:AXE85_08105, lsj:LSJ_2016, ccha:ELD05_12230, trm:JO41_12430, tpk:JO40_09430, bun:Bun01g_24870, fva:FV113G1_00310, geq:CG018_01815, gmo:NCTC11323_00329, vei:Veis_0353, lagg:B0E33_10030, rgn:RGna_12855, geq:CG018_01950, got:AXE85_04365, got:AXE85_08075, bac:BamMC406_5161, nsh:GXM_10276, got:AXE85_05915, got:AXE85_04955